Lysine metabolism in Lysinibacillus sphaericus C3 41
Subsystem of AGORA2 Lysinibacillus sphaericus C3 41, a genome-scale metabolic model of Lysinibacillus sphaericus C3 41, version 2.01. It holds 6 reactions and 5 genes.
Reactions are grouped by the subsystem they have in other AGORA2 strains.

1. 3-aminobutyryl-CoA ammonia-lyase (3ABUTCOAL), EC 4.3.1.14
   L-3-Aminobutyryl-CoA + proton → crotonoyl-CoA(4-) + Ammonium  (cytoplasm)
   Genes: g.1506.peg.1417

2. Lysine biosynthesis AAA pathway 2/AcetylCoA to Lysine (ACCOALYS2)
   N2-Acetyl-L-aminoadipyl-delta-phosphate + Nicotinamide adenine dinucleotide phosphate - reduced → N2-Acetyl-L-aminoadipate semialdehyde + Nicotinamide adenine dinucleotide phosphate + hydrogenphosphate  (cytoplasm)
   Genes: g.1506.peg.368

3. diaminopimelate decarboxylase (DAPDC), EC 4.1.1.20
   meso-2,6-Diaminoheptanedioate + proton → Carbon dioxide + L-lysine  (cytoplasm)
   Genes: g.1506.peg.211

4. Lysine 2,3-aminomutase (EC 5.4.3.2) (LYSAM)
   L-lysine ⇌ (3S)-3,6-Diaminohexanoate  (cytoplasm)
   Genes: g.1506.peg.2419

5. lysine decarboxylase (LYSDC), EC 4.1.1.18
   proton + L-lysine → 1,5-Diaminopentane + Carbon dioxide  (cytoplasm)
   Genes: g.1506.peg.333

6. L-2-Amino-6-oxopimelate conversion to 2,3,4,5-Tetrahydrodipicolinate (spontaneous) (L2A6ODs)
   L-2-Amino-6-oxopimelate → Water + proton + 2,3,4,5-Tetrahydrodipicolinate  (cytoplasm)